Thiamine metabolism in Haemophilus sputorum CCUG 13788
Subsystem of AGORA 1.03 Haemophilus sputorum CCUG 13788, a genome-scale metabolic model of Haemophilus sputorum CCUG 13788. It holds 8 reactions and 6 genes.

1. 4-amino-2-methyl-5-phosphomethylpyrimidine synthetase
   5-amino-1-(5-phospho-D-ribosyl)imidazole + H2O + NAD+ => 4-Amino-2-methyl-5-phosphomethylpyrimidine + 2 Formate + 3 H+ + NADH  (cytosol)

2. phosphomethylpyrimidine kinase, EC 2.7.4.7
   4-Amino-2-methyl-5-phosphomethylpyrimidine + ATP => 2-Methyl-4-amino-5-hydroxymethylpyrimidine diphosphate + ADP  (cytosol)
   Genes: 1035839.4.peg.27

3. thiamine-phosphate diphosphorylase, EC 2.5.1.3
   2-Methyl-4-amino-5-hydroxymethylpyrimidine diphosphate + 4-Methyl-5-(2-phosphoethyl)-thiazole + H+ => Diphosphate + Thiamin monophosphate  (cytosol)
   Genes: 1035839.4.peg.28

4. thiamine-phosphate kinase, EC 2.7.4.16
   ATP + Thiamin monophosphate => ADP + Thiamine diphosphate  (cytosol)
   Genes: g.23371.CDS.1945

5. thiazole phosphate synthesis
   ATP + L-cysteine + 1-deoxy-D-xylulose 5-phosphate + L-tyrosine => 4-Hydroxy-benzyl alcohol + 4-Methyl-5-(2-phosphoethyl)-thiazole + L-alanine + AMP + CO2 + H2O + H+ + Diphosphate  (cytosol)
   Genes: unknown genes and g.23371.CDS.1148

6. thiaminase, EC 3.5.99.2
   H2O + Thiamin => 4-Amino-5-hydroxymethyl-2-methylpyrimidine + 4-Methyl-5-(2-hydroxyethyl)-thiazole + H+  (cytosol)
   Genes: g.23371.CDS.38

7. hydroxymethylpyrimidine kinase (ATP), EC 2.7.1.49
   4-Amino-5-hydroxymethyl-2-methylpyrimidine + ATP => 4-Amino-2-methyl-5-phosphomethylpyrimidine + ADP + H+  (cytosol)
   Genes: 1035839.4.peg.27

8. hydroxyethylthiazole kinase, EC 2.7.1.50
   4-Methyl-5-(2-hydroxyethyl)-thiazole + ATP => 4-Methyl-5-(2-phosphoethyl)-thiazole + ADP + H+  (cytosol)
   Genes: g.23371.CDS.896

Genes: g.23371.CDS.896, 1035839.4.peg.27, g.23371.CDS.1148, g.23371.CDS.38, g.23371.CDS.1945, 1035839.4.peg.28